Pathway: Homologous recombination - Klebsiella pneumoniae PMK1
KEGG pathway kpx03440
Organism: Klebsiella pneumoniae PMK1 (Prokaryotes > Bacteria > Enterobacteria > Klebsiella)
Derived from the reference map by orthology, which does not show that the pathway is active here.
Class: Genetic Information Processing > Replication and repair

## Genes
recJ (PMK1_00808): Single-stranded-DNA-specific exonuclease RecJ [K07462; EC 3.1.-.-]
ssb (PMK1_01920): Helix-destabilizing protein [K03111]
ssb (PMK1_a00156): Helix-destabilizing protein [K03111]
recF (PMK1_01610): DNA replication and repair protein RecF [K03629]
recO (PMK1_00387): Recombination protein O [K03584]
recR (PMK1_02784): Recombination protein RecR [K06187]
recA (PMK1_00507): Recombinase [K03553]
polA (PMK1_01667): DNA polymerase I [K02335; EC 2.7.7.7]
ruvA (PMK1_04738): Holliday junction ATP-dependent DNA helicase RuvA [K03550]
ruvB (PMK1_04737): Holliday junction ATP-dependent DNA helicase RuvB [K03551; EC 5.6.2.4]
ruvC (PMK1_04739): Crossover junction endodeoxyribonuclease RuvC [K01159; EC 3.1.21.10]
recG (PMK1_01504): ATP-dependent DNA helicase RecG [K03655; EC 5.6.2.4]
recB (PMK1_00710): Exodeoxyribonuclease V beta chain [K03582; EC 3.1.11.5]
recC (PMK1_00712): Exodeoxyribonuclease V gamma chain [K03583; EC 3.1.11.5]
recD (PMK1_00709): Exodeoxyribonuclease V alpha chain [K03581; EC 3.1.11.5]
dnaE (PMK1_02505): DNA polymerase III subunit alpha [K02337; EC 2.7.7.7]
dnaE1 (PMK1_b00075): DNA polymerase III subunit alpha [K02337; EC 2.7.7.7]
dnaE (PMK1_b00077): DNA polymerase III subunit alpha [K02337; EC 2.7.7.7]
dnaN (PMK1_01611): DNA polymerase III subunit beta [K02338; EC 2.7.7.7]
dnaX (PMK1_02782): DNA polymerase III subunit tau [K02343; EC 2.7.7.7]
holA (PMK1_03006): DNA polymerase III subunit delta [K02340; EC 2.7.7.7]
holB (PMK1_03436): DNA polymerase III subunit delta' [K02341; EC 2.7.7.7]
dnaQ (PMK1_02535): DNA polymerase III subunit epsilon [K02342; EC 2.7.7.7]
dnaQ (PMK1_b00105): DNA polymerase III subunit epsilon [K02342; EC 2.7.7.7]
holE (PMK1_04721): DNA polymerase III subunit theta [K02345; EC 2.7.7.7]
holE (PMK1_a00149): DNA polymerase III subunit theta [K02345; EC 2.7.7.7]
holE (PMK1_c00032): DNA polymerase III subunit theta [K02345; EC 2.7.7.7]
holC (PMK1_02132): DNA polymerase III subunit chi [K02339; EC 2.7.7.7]
holD (PMK1_02291): DNA polymerase III subunit psi [K02344; EC 2.7.7.7]
priA (PMK1_01720): Primosomal protein N' [K04066; EC 5.6.2.4]
priB (PMK1_02065): Primosomal replication protein n [K02686]
priC (PMK1_02779): Primosomal replication protein N'' [K04067]
dnaT (PMK1_02273): Primosomal protein I [K02317]
